A KEGG organism pathway
Organism: Streptococcus pneumoniae A026 (serotype 19F) (Prokaryotes > Bacteria > Bacilli > Streptococcus)
Derived from the reference map by orthology, which does not show that the pathway is active here.

Reactions:
- L-Glutamate => L-Glutamyl 5-phosphate. ATP + L-Glutamate <=> ADP + L-Glutamyl 5-phosphate (R00239, EC 2.7.2.11). Catalysed by glutamate 5-kinase: T308_05940.
- L-Glutamyl 5-phosphate => L-Glutamate 5-semialdehyde. L-Glutamate 5-semialdehyde + Orthophosphate + NADP+ <=> L-Glutamyl 5-phosphate + NADPH + H+ (R03313, EC 1.2.1.41). Catalysed by glutamate-5-semialdehyde dehydrogenase: T308_05935.

Name of this pathway: Carbapenem biosynthesis - Streptococcus pneumoniae A026 (serotype 19F)
KEGG pathway spnn00332
Class: Metabolism > Biosynthesis of other secondary metabolites

Carbapenems are broad-spectrum beta-lactam antibiotics, which are often considered as the antibiotics of last resort. A naturally occurring carbapenem, thienamycin, was first discovered in Streptomyces cattleya. This diagram shows how a simple carbapenem, carbapenem-3-carboxylate, is synthesized from malonyl-CoA and pyrroline-5-carboxylate. For structurally complex carbapenems, such as thienamycin, olivanic acid, epi-thienamycin and carbapenems of the OA-6129 group, uncertainty remains about the mechanism and timing for the inversion of the C-5 carbapenam bridgehead, the desaturation of the C-2/C-3 bond and the attachment of the C-2 and C-6 side chains.
